Glutathione metabolism in Mycobacterium leprae (strain TN)
Subsystem of Path2Models BMID000000142004, a genome-scale metabolic model of Mycobacterium leprae (strain TN). It holds 4 reactions and 4 genes.
The model assigns no subsystems; reactions are grouped by the KEGG pathway of their KEGG reaction, so a group may be only a fragment of its pathway. Arrows are two-way because the pipeline did not curate directions.

reaction | equation | compartment | EC | gene rule | PMID
6-phospho-D-gluconate:NADP+ 2-oxidoreductase (decarboxylating) | CO(2) + D-ribulose 5-phosphate(2-) + NADPH <-> 6-phosphonatooxy-D-gluconate + NADP(+) | intracellular | 1.1.1.-, 1.1.1.44 | ML2065 | -
Isocitrate:NADP+ oxidoreductase (decarboxylating) | CO(2) + 2-oxoglutarate + NADPH <-> NADP(+) + isocitrate(3-) | intracellular | 1.1.1.42 | ML2672 | -
R04951 | H2O + R-S-Cysteinylglycine <-> S-alkyl-L-cysteine + glycine | intracellular | 3.4.11.1, 3.4.11.2, 3.4.11.23, 3.4.13.- | ML1486 or ML0864 | -
L-cysteinylglycine dipeptidase | H2O + L-cysteinylglycine <-> glycine + L-cysteine zwitterion | intracellular | 3.4.11.1, 3.4.11.2, 3.4.11.23, 3.4.13.-, 3.4.13.18, 3.4.13.3 | ML1486 or ML0864 | -

Genes: ML2065, ML1486, ML0864, ML2672